GCA_023347275.1 (dienerlab/2026_strain_course): Reactions with no subsystem (part 2 of 3)
Organism: an organism or community that the file does not name
390 reactions and 68 genes.

113. L-threonine  via sodium symport (periplasm) (rxn09306_c0)
   L-Threonine [extracellular space] + Na+ [extracellular space] <=> L-Threonine [cytosol] + Na+ [cytosol]

114. L-arabinose transport via ABC system (rxn05173_c0)
   H2O [cytosol] + ATP [cytosol] + L-Arabinose [extracellular space] => Phosphate [cytosol] + H+ [cytosol] + ADP [cytosol] + L-Arabinose [cytosol]
   Genes: CP094468_1_1161 or CP094468_1_1816 or CP094468_1_692

115. spermidine transport via ABC system (rxn05175_c0), EC 3.6.3.31
   H2O [cytosol] + ATP [cytosol] + Spermidine [extracellular space] => Phosphate [cytosol] + H+ [cytosol] + ADP [cytosol] + Spermidine [cytosol]
   Genes: CP094468_1_1161 or CP094468_1_1164 or CP094468_1_359 or CP094468_1_477
   MetaNetX MNXR104494

116. thiosulfate transport via ABC system (rxn05176_c0), EC 3.6.3.25, 7.3.2.d
   H2O [cytosol] + ATP [cytosol] + H2S2O3 [extracellular space] => Phosphate [cytosol] + H+ [cytosol] + ADP [cytosol] + H2S2O3 [cytosol]
   MetaNetX MNXR104964

117. thiamine transport via ABC system (rxn05177_c0), EC 7.6.2.p
   H2O [cytosol] + ATP [cytosol] + Thiamin [extracellular space] => Phosphate [cytosol] + H+ [cytosol] + ADP [cytosol] + Thiamin [cytosol]
   MetaNetX MNXR104827

118. ATP:thiamine diphosphotransferase (rxn00440_c0), EC 2.7.6.2
   ATP + Thiamin => H+ + TPP + AMP  (cytosol)
   KEGG R00619; MetaNetX MNXR104886

119. ATP phosphohydrolase (ferric-ion-transporting) (rxn05195_c0), EC 3.6.3.30, 7.2.2.e
   H2O [cytosol] + ATP [cytosol] + fe3 [extracellular space] => Phosphate [cytosol] + H+ [cytosol] + ADP [cytosol] + fe3 [cytosol]
   Genes: CP094468_1_1079 or CP094468_1_332 or CP094468_1_521 or CP094468_1_97
   MetaNetX MNXR99525

120. Uracil permease (rxn05197_c0), EC 2.A.40.-.-
   H+ [extracellular space] + Uracil [extracellular space] <=> H+ [cytosol] + Uracil [cytosol]
   Genes: CP094468_1_1170
   MetaNetX MNXR105148

121. transport of uracil [extraorganism-cytosol](secondary symport) (rxn12368_c0)
   H+ [extracellular space] + Uracil [periplasm] <=> H+ [cytosol] + Uracil [cytosol]
   Genes: CP094468_1_1170

122. Transport of cytidine, extracellular (rxn05198_c0)
   H+ [extracellular space] + Cytidine [extracellular space] <=> H+ [cytosol] + Cytidine [cytosol]
   Genes: CP094468_1_1814 or CP094468_1_1816 or CP094468_1_692
   MetaNetX MNXR97044

123. cytidine transport in via sodium symport (rxn10857_c0)
   Cytidine [extracellular space] + Na+ [extracellular space] <=> Cytidine [cytosol] + Na+ [cytosol]
   Genes: CP094468_1_1814 or CP094468_1_1816 or CP094468_1_692

124. Guanosine ion-coupled transport (rxn05204_c0)
   H+ [extracellular space] + Guanosine [extracellular space] <=> H+ [cytosol] + Guanosine [cytosol]
   Genes: CP094468_1_695

125. transport of guanosine [extraorganism-cytosol](secondary symport) (rxn12427_c0)
   H+ [extracellular space] + Guanosine [periplasm] <=> H+ [cytosol] + Guanosine [cytosol]
   Genes: CP094468_1_695

126. ATP:guanosine 5'-phosphotransferase (rxn00914_c0), EC 2.7.1.73
   ATP + Guanosine => H+ + ADP + GMP  (cytosol)
   KEGG R01228; MetaNetX MNXR100432

127. Na+/malate symporter (rxn05207_c0)
   L-Malate [extracellular space] + 2 Na+ [extracellular space] <=> L-Malate [cytosol] + 2 Na+ [cytosol]
   Genes: CP094468_1_473

128. Maltose permease MAL31 (rxn05605_c0), EC 2.A.56.-.-
   2 H+ [extracellular space] + L-Malate [extracellular space] <=> 2 H+ [cytosol] + L-Malate [cytosol]
   Genes: CP094468_1_473

129. transport of malate [extraorganism-cytosol](secondary symport) TDT family (rxn12446_c0)
   H+ [extracellular space] + L-Malate [periplasm] <=> H+ [cytosol] + L-Malate [cytosol]
   Genes: CP094468_1_473

130. phosphate Na+ symporter (rxn05210_c0)
   Phosphate [extracellular space] + 2 Na+ [extracellular space] <=> Phosphate [cytosol] + 2 Na+ [cytosol]

131. Transport of citrate, extracellular (rxn05211_c0), EC 2.A.1.6.-
   3 H+ [extracellular space] + Citrate [extracellular space] <=> 3 H+ [cytosol] + Citrate [cytosol]
   Genes: CP094468_1_106 or CP094468_1_180

132. transport of citrate [extraorganism-cytosol](secondary symport) (rxn12371_c0)
   H+ [extracellular space] + Citrate [periplasm] <=> H+ [cytosol] + Citrate [cytosol]
   Genes: CP094468_1_106 or CP094468_1_180

133. nonpolar-amino-acid-transporting ATPase (rxn05219_c0), EC 3.6.3.22
   H2O [cytosol] + ATP [cytosol] + L-Methionine [extracellular space] => Phosphate [cytosol] + H+ [cytosol] + ADP [cytosol] + L-Methionine [cytosol]
   Genes: CP094468_1_661
   MetaNetX MNXR101489

134. L-methionine reversible transport via proton symport (rxn09672_c0)
   H+ [extracellular space] + L-Methionine [extracellular space] <=> H+ [cytosol] + L-Methionine [cytosol]

135. Biotin ABC transporter (rxn05223_c0)
   H2O [cytosol] + ATP [cytosol] + BIOT [extracellular space] => Phosphate [cytosol] + H+ [cytosol] + ADP [cytosol] + BIOT [cytosol]

136. SERt2 (rxn05307_c0), EC 2.A.42.-.-
   H+ [extracellular space] + L-Serine [extracellular space] <=> H+ [cytosol] + L-Serine [cytosol]
   Genes: CP094468_1_492
   MetaNetX MNXR104352

137. L-serine via sodium symport (periplasm) (rxn09247_c0)
   Na+ [extracellular space] + L-Serine [extracellular space] <=> L-Serine [cytosol] + Na+ [cytosol]
   Genes: CP094468_1_492
   MetaNetX MNXR104346

138. Phosphatidylserine syntase (n-C18:0) (rxn09210_c0), EC 2.7.8.8
   L-Serine + CDP-1,2-dioctadecanoylglycerol => 2 H+ + CMP + phosphatidylserine dioctadecanoyl  (cytosol)

139. Phosphatidylserine decarboxylase (n-C18:0) (rxn09202_c0), EC 4.1.1.65
   2 H+ + phosphatidylserine dioctadecanoyl => CO2 + phosphatidylethanolamine dioctadecanoyl  (cytosol)

140. Inorganic phosphate transporter (rxn05312_c0), EC 2.A.20.-.-
   Phosphate [extracellular space] + 2 H+ [extracellular space] <=> Phosphate [cytosol] + 2 H+ [cytosol]
   MetaNetX MNXR102872

141. INSt2r (rxn05316_c0)
   H+ [extracellular space] + Inosine [extracellular space] <=> H+ [cytosol] + Inosine [cytosol]
   Genes: CP094468_1_1816 or CP094468_1_692
   MetaNetX MNXR100850

142. transport of inosine [extraorganism-cytosol](secondary symport) (rxn12445_c0)
   H+ [extracellular space] + Inosine [periplasm] <=> H+ [cytosol] + Inosine [cytosol]
   Genes: CP094468_1_1816 or CP094468_1_692

143. ATP:inosine 5'-phosphotransferase (rxn00835_c0), EC 2.7.1.73
   ATP + Inosine => H+ + ADP + IMP  (cytosol)
   KEGG R01131; MetaNetX MNXR100845

144. Inosine 5'-monophosphate phosphohydrolase (rxn00831_c0), EC 3.1.3.5
   H2O + IMP => Phosphate + Inosine  (cytosol)
   KEGG R01126; MetaNetX MNXR102030

145. ADNt2r (rxn05318_c0)
   H+ [extracellular space] + Adenosine [extracellular space] <=> H+ [cytosol] + Adenosine [cytosol]
   Genes: CP094468_1_1816 or CP094468_1_692
   MetaNetX MNXR95461

146. transport of adenosine [extraorganism-cytosol](secondary symport) (rxn12381_c0)
   H+ [extracellular space] + Adenosine [periplasm] <=> H+ [cytosol] + Adenosine [cytosol]
   Genes: CP094468_1_1816 or CP094468_1_692

147. pyruvate reversible transport via proton symport (rxn05469_c0)
   H+ [extracellular space] + Pyruvate [extracellular space] <=> H+ [cytosol] + Pyruvate [cytosol]
   Genes: CP094468_1_1181

148. D-fructose transport via PEP:Pyr PTS (rxn05560_c0)
   Phosphoenolpyruvate [cytosol] + D-Fructose [extracellular space] => Pyruvate [cytosol] + D-fructose-1-phosphate [cytosol]
   Genes: CP094468_1_2034 or CP094468_1_2336

149. rxn12188 (rxn12188_c0), EC 3.1.3.68
   H2O + D-fructose-1-phosphate => Phosphate + D-Fructose  (cytosol)
   KEGG R08548; MetaNetX MNXR112088

150. D-Glucitol:NAD+ 2-oxidoreductase (rxn00634_c0), EC 1.1.1.14
   NAD + Sorbitol <=> H+ + NADH + D-Fructose  (cytosol)
   KEGG R00875; MetaNetX MNXR104283

151. glycine transport in/out via proton symport (rxn05582_c0), EC 2.A.3.1.-
   H+ [extracellular space] + Glycine [extracellular space] <=> H+ [cytosol] + Glycine [cytosol]
   Genes: CP094468_1_1475 or CP094468_1_2465 or CP094468_1_964
   MetaNetX MNXR100368

152. glycine transport in via sodium symport (periplasm) (rxn08661_c0)
   Na+ [extracellular space] + Glycine [extracellular space] <=> Glycine [cytosol] + Na+ [cytosol]
   Genes: CP094468_1_1475 or CP094468_1_2465 or CP094468_1_964

153. glycine synthase (rxn00908_c0), EC 1.8.1.4
   NAD + Glycine + Tetrahydrofolate => CO2 + NH3 + NADH + 5-10-Methylenetetrahydrofolate  (cytosol)
   KEGG R01221; MetaNetX MNXR100330

154. Myo-inositol transporter 1 (rxn05593_c0)
   H+ [extracellular space] + L-Inositol [extracellular space] <=> H+ [cytosol] + L-Inositol [cytosol]
   Genes: CP094468_1_1816 or CP094468_1_692

155. Na+/myo-inositol symporter (periplasm) (rxn08752_c0)
   Na+ [extracellular space] + L-Inositol [extracellular space] <=> Na+ [cytosol] + L-Inositol [cytosol]
   Genes: CP094468_1_1816 or CP094468_1_692

156. potassium irreversible transport via proton symporter (rxn05595_c0), EC 2.A.37.-.-
   H+ [cytosol] + K+ [extracellular space] <=> H+ [extracellular space] + K+ [cytosol]
   Genes: CP094468_1_1438 or CP094468_1_1811 or CP094468_1_1812
   MetaNetX MNXR100951

157. Na(+)-transporting ATPase (rxn05622_c0), EC 3.6.3.7, 7.2.2.1, 7.2.2.3
   H2O [cytosol] + ATP [cytosol] + Na+ [cytosol] => Phosphate [cytosol] + H+ [cytosol] + ADP [cytosol] + Na+ [extracellular space]
   Genes: CP094468_1_1340 or CP094468_1_1412 or CP094468_1_1462 or CP094468_1_2264 or CP094468_1_2266 or CP094468_1_816 or CP094468_1_818
   MetaNetX MNXR101802

158. L-rhamnose transport via proton symport (rxn05646_c0)
   H+ [extracellular space] + L-Rhamnose [extracellular space] <=> H+ [cytosol] + L-Rhamnose [cytosol]
   Genes: CP094468_1_1763 or CP094468_1_1764 or CP094468_1_2028 or CP094468_1_2029 or CP094468_1_276 or CP094468_1_277
   MetaNetX MNXR104041

159. Xanthosine transport via proton symport (rxn05680_c0)
   H+ [extracellular space] + Xanthosine [extracellular space] <=> H+ [cytosol] + Xanthosine [cytosol]
   Genes: CP094468_1_1816 or CP094468_1_692
   MetaNetX MNXR105246

160. L-fucose transport via proton symport (rxn05691_c0)
   H+ [extracellular space] + L-Fucose [extracellular space] <=> H+ [cytosol] + L-Fucose [cytosol]
   Genes: CP094468_1_1816 or CP094468_1_692

161. L-alanine transport via ABC system (periplasm) (rxn08097_c0), EC 3.6.3.22
   H2O [cytosol] + ATP [cytosol] + L-Alanine [extracellular space] => Phosphate [cytosol] + H+ [cytosol] + ADP [cytosol] + L-Alanine [cytosol]
   Genes: CP094468_1_1419 or CP094468_1_2012 or CP094468_1_2078 or CP094468_1_482 or CP094468_1_484 or CP094468_1_777

162. Chloride/proton antiport (rxn08233_c0)
   H+ [cytosol] + 2 Cl- [extracellular space] <=> H+ [extracellular space] + 2 Cl- [cytosol]
   MetaNetX MNXR96796

163. Fructose transport via PEP:Pyr PTS (f6p generating) (periplasm) (rxn08535_c0)
   Phosphoenolpyruvate [cytosol] + D-Fructose [extracellular space] => Pyruvate [cytosol] + D-fructose-6-phosphate [cytosol]
   Genes: CP094468_1_2034 or CP094468_1_2336

164. Mercury (Hg+2) ABC transporter (periplasm) (rxn08715_c0)
   H2O [cytosol] + ATP [cytosol] + Hg2+ [cytosol] => Phosphate [cytosol] + H+ [cytosol] + ADP [cytosol] + Hg2+ [extracellular space]
   Genes: CP094468_1_1079 or CP094468_1_188 or CP094468_1_97

165. L-idonate transport via proton symport, reversible (periplasm) (rxn08742_c0), EC 3.6.3.-
   H+ [extracellular space] + L-Idonate [extracellular space] <=> H+ [cytosol] + L-Idonate [cytosol]
   Genes: CP094468_1_492
   MetaNetX MNXR100803

166. maltotetraose transport via ABC system (periplasm) (rxn08877_c0), EC 3.6.3.18, 7.5.2.1
   H2O [cytosol] + ATP [cytosol] + Maltotetraose [extracellular space] => Phosphate [cytosol] + H+ [cytosol] + ADP [cytosol] + Maltotetraose [cytosol]
   Genes: CP094468_1_1161 or CP094468_1_359 or CP094468_1_477
   MetaNetX MNXR101360

167. magnesium (Mg+2) transport in/out via proton antiport (periplasm) (rxn08921_c0)
   2 H+ [cytosol] + Mg [extracellular space] <=> 2 H+ [extracellular space] + Mg [cytosol]
   Genes: CP094468_1_536

168. maltose transport in via proton symport (rxn09673_c0)
   Maltose [extracellular space] + H+ [extracellular space] <=> H+ [cytosol] + Maltose [cytosol]
   Genes: CP094468_1_1016 or CP094468_1_1161 or CP094468_1_359 or CP094468_1_477
   MetaNetX MNXR101365

169. Maltose alpha-D-glucosylmutase (rxn01134_c0), EC 5.4.99.16
   Maltose <=> TRHL  (cytosol)
   KEGG R01557, R06218; MetaNetX MNXR101757

170. Lead (Pb+2) ABC transporter (rxn10344_c0)
   H2O [cytosol] + ATP [cytosol] + Pb [cytosol] => Phosphate [cytosol] + H+ [cytosol] + ADP [cytosol] + Pb [extracellular space]
   Genes: CP094468_1_1079 or CP094468_1_188 or CP094468_1_97

171. potassium sodium antiporter (rxn10820_c0)
   Na+ [extracellular space] + K+ [cytosol] <=> Na+ [cytosol] + K+ [extracellular space]
   Genes: CP094468_1_1438 or CP094468_1_1811 or CP094468_1_1812
   MetaNetX MNXR101907

172. L-arabinose transport via ABC system (rxn10822_c0)
   H2O [cytosol] + ATP [cytosol] + D-Arabinose [extracellular space] => Phosphate [cytosol] + H+ [cytosol] + ADP [cytosol] + D-Arabinose [cytosol]
   Genes: CP094468_1_1161 or CP094468_1_1816 or CP094468_1_692

173. ATP phosphohydrolase (polar-amino-acid-importing) (rxn10862_c0), EC 3.6.3.21
   H2O [cytosol] + ATP [cytosol] + Glycine [extracellular space] => Phosphate [cytosol] + H+ [cytosol] + ADP [cytosol] + Glycine [cytosol]

174. Lactose transport via PEP:Pyr PTS (rxn10865_c0)
   Phosphoenolpyruvate [cytosol] + LACT [extracellular space] => Pyruvate [cytosol] + Lactose-6-phosphate [cytosol]
   Genes: CP094468_1_2319

175. ATP phosphohydrolase (polar-amino-acid-importing) (rxn10883_c0), EC 3.6.3.21
   H2O [cytosol] + ATP [cytosol] + L-Serine [extracellular space] => Phosphate [cytosol] + H+ [cytosol] + ADP [cytosol] + L-Serine [cytosol]
   Genes: CP094468_1_1419 or CP094468_1_2012 or CP094468_1_2078 or CP094468_1_482 or CP094468_1_484 or CP094468_1_777

176. rxn11140 (rxn11140_c0)
   H2O [cytosol] + ATP [cytosol] + Maltodextrin [extracellular space] => Phosphate [cytosol] + H+ [cytosol] + ADP [cytosol] + Maltodextrin [cytosol]
   Genes: CP094468_1_1161 or CP094468_1_359 or CP094468_1_477

177. transport of fumarate [extraorganism-cytosol](secondary symport) (rxn12423_c0)
   H+ [extracellular space] + Fumarate [periplasm] <=> H+ [cytosol] + Fumarate [cytosol]
   Genes: CP094468_1_473

178. Transport of dicarboxylates, extracellular (rxn05561_c0), EC 2.A.56.-.-
   2 H+ [extracellular space] + Fumarate [extracellular space] <=> 2 H+ [cytosol] + Fumarate [cytosol]
   Genes: CP094468_1_473

179. FUMt3 (rxn10901_c0)
   Fumarate [cytosol] + H+ [extracellular space] => H+ [cytosol] + Fumarate [extracellular space]
   Genes: CP094468_1_473

180. transport of fe+2 [extraorganism-cytosol](secondary symport) (rxn12504_c0)
   H+ [extracellular space] + Fe2+ [periplasm] => H+ [cytosol] + Fe2+ [cytosol]

181. Transport of Fe2+ (rxn08473_c0)
   H+ [extracellular space] + Fe2+ [extracellular space] <=> H+ [cytosol] + Fe2+ [cytosol]
   MetaNetX MNXR99501

182. iron (Fe+2) transport out via proton antiport (periplasm) (rxn08474_c0)
   H+ [extracellular space] + Fe2+ [cytosol] => H+ [cytosol] + Fe2+ [extracellular space]
   MetaNetX MNXR99506

183. iron (II) transport via ABC system (rxn05555_c0)
   H2O [cytosol] + ATP [cytosol] + Fe2+ [extracellular space] => Phosphate [cytosol] + H+ [cytosol] + ADP [cytosol] + Fe2+ [cytosol]
   Genes: CP094468_1_1079 or CP094468_1_332 or CP094468_1_521 or CP094468_1_97

184. Taurine transport via proton symport (rxn12554_c0)
   H+ [extracellular space] + Taurine [extracellular space] <=> H+ [cytosol] + Taurine [cytosol]
   Genes: CP094468_1_473

185. Itaconate transport via proton symport (rxn12562_c0)
   2 H+ [extracellular space] + Itaconate [extracellular space] <=> 2 H+ [cytosol] + Itaconate [cytosol]
   Genes: CP094468_1_473

186. NADH-Ubiquinone Oxidoreductase (Na+ translocating) (rxn13753_c0)
   H+ [cytosol] + NADH [cytosol] + 2 Na+ [cytosol] + Ubiquinone-8 [cytosol] => NAD [cytosol] + 2 Na+ [extracellular space] + Ubiquinol-8 [cytosol]
   Genes: CP094468_1_1475 or CP094468_1_1604 or CP094468_1_1811 or CP094468_1_183 or CP094468_1_2128 or CP094468_1_2465 or CP094468_1_2526 or CP094468_1_2562 or CP094468_1_473 or CP094468_1_670 or CP094468_1_964

187. 4-Aminobutyrate transport via ABC system (rxn13794_c0)
   H2O [cytosol] + ATP [cytosol] + GABA [extracellular space] => Phosphate [cytosol] + H+ [cytosol] + ADP [cytosol] + GABA [cytosol]
   Genes: CP094468_1_1161 or CP094468_1_359 or CP094468_1_477

188. D-mannose transport via ABC system (rxn13849_c0)
   H2O [cytosol] + ATP [cytosol] + D-Mannose [extracellular space] => Phosphate [cytosol] + H+ [cytosol] + ADP [cytosol] + D-Mannose [cytosol]
   Genes: CP094468_1_2029 or CP094468_1_359 or CP094468_1_477

189. D-mannitol transport via ABC system (rxn13853_c0)
   H2O [cytosol] + ATP [cytosol] + D-Mannitol [extracellular space] => Phosphate [cytosol] + H+ [cytosol] + ADP [cytosol] + D-Mannitol [cytosol]
   Genes: CP094468_1_1161 or CP094468_1_359 or CP094468_1_477

190. folate ABC transporter (rxn90019_c0)
   H2O [cytosol] + ATP [cytosol] + Folate [extracellular space] => Phosphate [cytosol] + H+ [cytosol] + ADP [cytosol] + Folate [cytosol]
   Genes: CP094468_1_2190 or CP094468_1_2191

191. 5,6,7,8-tetrahydrofolate:NADP+ oxidoreductase (rxn12649_c0), EC 1.5.1.3
   2 H+ + 2 NADPH + Folate => 2 NADP + Tetrahydrofolate  (cytosol)
   KEGG R00940; MetaNetX MNXR104810

192. 5,6,7,8-Tetrahydrofolate:NADP+ oxidoreductase (rxn00686_c0), EC 1.5.1.3
   NADP + Tetrahydrofolate <=> H+ + NADPH + Dihydrofolate  (cytosol)
   KEGG R00939; MetaNetX MNXR97401

193. Dihydrofolate:NAD+ oxidoreductase (rxn01601_c0), EC 1.5.1.3
   NAD + Dihydrofolate <=> H+ + NADH + Folate  (cytosol)
   KEGG R02235; MetaNetX MNXR97399

194. 10-Formyltetrahydrofolate:5'-phosphoribosylglycinamide formyltransferase (rxn03004_c0), EC 2.1.2.2
   10-Formyltetrahydrofolate + GAR <=> H+ + Tetrahydrofolate + N-Formyl-GAR  (cytosol)
   KEGG R04325; MetaNetX MNXR99623

195. formaldehyde thf binding (rxn12217_c0)
   Formaldehyde + Tetrahydrofolate => H2O + 5-10-Methylenetetrahydrofolate  (cytosol)
   KEGG R09093; MetaNetX MNXR112536

196. 5-Methyltetrahydrofolate:Corrinoid Co-methyltransferase (rxn06149_c0), EC 2.1.1.258
   H+ + 5-Methyltetrahydrofolate + Corrinoid <=> Tetrahydrofolate + Methylcorrinoid  (cytosol)
   MetaNetX MNXR107429

197. 5'-Phosphoribosylformylglycinamide:L-glutamine amido-ligase (ADP-forming) (rxn03084_c0), EC 6.3.5.3
   H2O + ATP + L-Glutamine + N-Formyl-GAR => Phosphate + H+ + ADP + L-Glutamate + 5'-Phosphoribosylformylglycinamidine  (cytosol)
   MetaNetX MNXR108904

198. N acetylgalactosamine via PTS (rxn90046_c0)
   H+ [cytosol] + Phosphoenolpyruvate [cytosol] + N-Acetyl-D-chondrosamine [extracellular space] => Pyruvate [cytosol] + N-Acetyl-D-galactosamine 6-phosphate [cytosol]

199. H2Ot5 (rxn05319_c0)
   H2O [extracellular space] <=> H2O [cytosol]
   MetaNetX MNXR98641

200. Ammonia transport via diffusion (rxn05466_c0)
   NH3 [extracellular space] <=> NH3 [cytosol]
   MetaNetX MNXR101950

201. CO2 transporter via diffusion (rxn05467_c0)
   CO2 [extracellular space] <=> CO2 [cytosol]
   MetaNetX MNXR96810

202. O2 transport via diffusion (rxn05468_c0)
   O2 [extracellular space] <=> O2 [cytosol]
   MetaNetX MNXR102090

203. 5-Methylthio-D-ribose transport in/out via proton symport (rxn05481_c0)
   H+ [extracellular space] + 5-Methylthio-D-ribose [extracellular space] <=> H+ [cytosol] + 5-Methylthio-D-ribose [cytosol]

204. propionate transp or t in via proton symp or t (rxn05634_c0), EC 2.A.20.-.-
   H+ [extracellular space] + Propionate [extracellular space] <=> H+ [cytosol] + Propionate [cytosol]

205. (R)-Propane-1,2-diol transport via diffusion (extracellular to periplasm) (rxn07919_c0)
   (R)-1,2-Propanediol [cytosol] <=> (R)-1,2-Propanediol [extracellular space]
   MetaNetX MNXR94683

206. (S)-Propane-1,2-diol transport via diffusion (extracellular to periplasm) (rxn07921_c0)
   1,2-Propanediol [cytosol] <=> 1,2-Propanediol [extracellular space]

207. Cyanide transport via diffusion (extracellular to periplasm) (rxn08276_c0)
   HCN [cytosol] <=> HCN [extracellular space]

208. Dimethyl sulfoxide transport via diffusion (extracellular to periplasm) (rxn08358_c0)
   DMSO [cytosol] <=> DMSO [extracellular space]
   MetaNetX MNXR97533

209. Dimethyl sulfide transport via diffusion (extracellular to periplasm) (rxn08359_c0)
   Methyl sulfide [cytosol] <=> Methyl sulfide [extracellular space]

210. ethanol transport via diffusion (extracellular to periplasm) (rxn08428_c0)
   Ethanol [cytosol] <=> Ethanol [extracellular space]
   MetaNetX MNXR97980

211. Glyceraldehyde transport via diffusion (extracellular to periplasm) (rxn08635_c0)
   D-Glyceraldehyde [cytosol] <=> D-Glyceraldehyde [extracellular space]

212. hydrogen peroxide transport via diffusion (external) (rxn08685_c0)
   H2O2 [cytosol] <=> H2O2 [extracellular space]
   MetaNetX MNXR98640

213. h2s transport (periplasm) (rxn08689_c0)
   H+ [cytosol] + H2S [cytosol] <=> H+ [extracellular space] + H2S [extracellular space]
   MetaNetX MNXR100494

214. hydrogen transport via diffusion (extracellular to periplasm) (rxn08691_c0)
   H2 [cytosol] <=> H2 [extracellular space]

215. Indole transport via diffusion (extracellular to periplasm) (rxn08751_c0)
   indol [cytosol] <=> indol [extracellular space]
   MetaNetX MNXR100836

216. molybdate transport via diffusion (extracellular to periplasm) (rxn08956_c0)
   Molybdate [cytosol] <=> Molybdate [extracellular space]

217. nitrious oxide transport via diffusion (extracellular to periplasm) (rxn08966_c0)
   Nitrous oxide [cytosol] <=> Nitrous oxide [extracellular space]

218. nitric oxide transport via diffusion (extracellular to periplasm) (rxn09008_c0)
   NO [cytosol] <=> NO [extracellular space]

219. propanal transport via diffusion (extracellular to periplasm) (rxn09169_c0)
   Propanal [cytosol] <=> Propanal [extracellular space]

220. Trimethylamine N-oxide transport via diffusion (extracellular to periplasm) (rxn09317_c0)
   (CH3)3NO [cytosol] <=> (CH3)3NO [extracellular space]

221. Methanethiol Transport (rxn10470_c0)
   MTTL [extracellular space] <=> MTTL [cytosol]

222. Methane Transport (rxn10471_c0)
   Methane [extracellular space] <=> Methane [cytosol]
   MetaNetX MNXR96664

223. CO transporter via diffusion (rxn10480_c0)
   H+ [extracellular space] + CO [cytosol] <=> H+ [cytosol] + CO [extracellular space]
   MetaNetX MNXR96863

224. Methanol diffusion (rxn10570_c0)
   Methanol [extracellular space] <=> Methanol [cytosol]
   MetaNetX MNXR101464

225. methanol:NAD+ oxidoreductase (rxn00430_c0), EC 1.1.1.244
   NAD + Methanol <=> H+ + NADH + Formaldehyde  (cytosol)
   KEGG R00605; MetaNetX MNXR95708

226. formaldehyde transport via diffusion (extracellular to periplasm) (rxn08461_c0)
   Formaldehyde [cytosol] <=> Formaldehyde [extracellular space]

227. Nitrogen exchange, diffusion (rxn10577_c0)
   N2 [extracellular space] <=> N2 [cytosol]

228. Ex16 (rxn31154_c0)
   hn [extracellular space] <=> hn [cytosol]

229. TrnRxn_cpd03662 (rxn39175_c0)
   n-Butanol [cytosol] <=> n-Butanol [extracellular space]

230. Acetone diffusion (rxn90022_c0)
   Acetone [cytosol] <=> Acetone [extracellular space]

231. rxn90023_c0
   1,3-Propanediol [cytosol] <=> 1,3-Propanediol [extracellular space]

232. skatole diffusion (rxn90147_c0)
   Skatole [extracellular space] <=> Skatole [cytosol]

233. Butyrate transport via proton symport, reversible (rxn05683_c0)
   H+ [extracellular space] + Butyrate [extracellular space] <=> H+ [cytosol] + Butyrate [cytosol]

234. carbonate hydro-lyase (carbon-dioxide-forming) (rxn00102_c0), EC 4.2.1.1
   H+ + H2CO3 <=> H2O + CO2  (cytosol)
   KEGG R00132, R10092; MetaNetX MNXR100482

235. 4-methyl-2-oxopentanoate:NAD+ oxidoreductase (CoA-mehtylpropanoylating) (rxn01207_c0), EC 1.2.1.25
   NAD + CoA + 4MOP => CO2 + NADH + Isovaleryl-CoA  (cytosol)
   KEGG R01651; MetaNetX MNXR102172

236. b-ketoacyl synthetase (Iso-C17:0) (rxn05275_c0)
   17 H+ + 12 NADPH + 6 Malonyl-CoA + Isovaleryl-CoA => 5 H2O + 6 CO2 + 12 NADP + 7 CoA + fa11  (cytosol)

237. ATP:dTMP phosphotransferase (rxn01513_c0), EC 2.7.4.13, 2.7.4.12
   H+ + ATP + dTMP <=> ADP + dTDP  (cytosol)
   KEGG R02094; MetaNetX MNXR97804

238. ATP:pantetheine-4'-phosphate adenylyltransferase (rxn02175_c0), EC 2.7.7.3
   ATP + Phosphopantetheine <=> PPi + Dephospho-CoA  (cytosol)
   KEGG R03035; MetaNetX MNXR95892

239. ATP:dephospho-CoA 3'-phosphotransferase (rxn00100_c0), EC 2.7.1.24
   ATP + Dephospho-CoA => H+ + ADP + CoA  (cytosol)
   KEGG R00130; MetaNetX MNXR97762

240. (2S,3S)-3-hydroxy-2-methylbutanoyl-CoA:NAD+ oxidoreductase (rxn02933_c0), EC 1.1.1.178
   NAD + 2-methyl-3-hydroxy-butyryl-CoA <=> H+ + NADH + 2-Methylacetoacetyl-CoA  (cytosol)
   KEGG R04203; MetaNetX MNXR100550

241. alpha-ribazole 5-phosphate phosphatase (rxn03150_c0), EC 3.1.3.73
   H2O + alpha-Ribazole 5'-phosphate => Phosphate + alpha-Ribazole  (cytosol)
   KEGG R04594; MetaNetX MNXR104116

242. Riboflavin permease (rxn05224_c0)
   Riboflavin [extracellular space] <=> Riboflavin [cytosol]

243. b-ketoacyl synthetase (Anteiso-C17:0) (rxn05276_c0)
   17 H+ + 12 NADPH + 6 Malonyl-CoA + 2-Methylbutyryl-CoA => 5 H2O + 6 CO2 + 12 NADP + 7 CoA + fa12  (cytosol)

244. TYRt6 (rxn05301_c0), EC 2.A.3.1.-
   H+ [extracellular space] + L-Tyrosine [extracellular space] <=> H+ [cytosol] + L-Tyrosine [cytosol]
   MetaNetX MNXR105003

245. Pantothenate reversible transport via proton symport (rxn05308_c0)
   H+ [extracellular space] + PAN [extracellular space] <=> H+ [cytosol] + PAN [cytosol]

246. ATP:pantothenate 4'-phosphotransferase (rxn12510_c0), EC 2.7.1.33
   ATP + PAN => H+ + ADP + 4-phosphopantothenate  (cytosol)
   KEGG R03018; MetaNetX MNXR103050

247. N-Acetyl-D-glucosamine transport via PEP:Pyr PTS (rxn05485_c0)
   Phosphoenolpyruvate [cytosol] + N-Acetyl-D-glucosamine [extracellular space] => Pyruvate [cytosol] + N-Acetyl-D-glucosamine 6-phosphate [cytosol]

248. N-Acetyl-D-glucosamine 1-phosphate 1,6-phosphomutase (rxn01505_c0), EC 5.4.2.3
   N-Acetyl-D-glucosamine 6-phosphate <=> N-Acetyl-D-glucosamine1-phosphate  (cytosol)

249. UTP:N-acetyl-alpha-D-glucosamine-1-phosphate uridylyltransferase (rxn00293_c0), EC 2.7.7.23
   UTP + N-Acetyl-D-glucosamine1-phosphate <=> PPi + UDP-N-acetylglucosamine  (cytosol)

250. UDP-N-acetyl-D-glucosamine 2-epimerase (rxn00297_c0), EC 5.1.3.14
   UDP-N-acetylglucosamine <=> UDP-N-acetyl-D-mannosamine  (cytosol)
   MetaNetX MNXR105024

251. chorismate transport in/out via proton symport (rxn05519_c0)
   H+ [extracellular space] + Chorismate [extracellular space] <=> H+ [cytosol] + Chorismate [cytosol]

252. Chorismate hydroxymutase (rxn01258_c0), EC 5.4.4.2, 5.4.99.6
   Chorismate <=> Isochorismate  (cytosol)
   KEGG R01717; MetaNetX MNXR100784

253. menaquinone biosynthesis protein-related (rxn04675_c0), EC 2.2.1.9
   H+ + 2-Oxoglutarate + Isochorismate => CO2 + Pyruvate + SHCHC  (cytosol)

254. (1R,6R)-6-hydroxy-2-succinylcyclohexa-2,4-diene-1-carboxylate hydrolyase (2-succinylbenzoate-forming) (rxn02832_c0), EC 4.2.1.113
   SHCHC => H2O + Succinylbenzoate  (cytosol)
   KEGG R04031; MetaNetX MNXR108605

255. O-Succinylbenzoate:CoA ligase (AMP-forming) (rxn02831_c0), EC 6.2.1.26
   ATP + CoA + Succinylbenzoate => PPi + H+ + AMP + Succinylbenzoyl-CoA  (cytosol)
   KEGG R04030; MetaNetX MNXR104612

256. O-Succinylbenzoyl-CoA 1,4-dihydroxy-2-naphthoate-lyase (rxn02898_c0), EC 4.1.3.36
   Succinylbenzoyl-CoA => CoA + 1-4-Dihydroxy-2-naphthoate  (cytosol)
   KEGG R04150; MetaNetX MNXR102012